Alanine and aspartate metabolism in Escherichia coli P0302293 8
Subsystem of AGORA2 Escherichia coli P0302293 8, a genome-scale metabolic model of Escherichia coli P0302293 8, version 2.01. It holds 10 reactions and 13 genes.

1. Alanine Racemase (ALAR), EC 5.1.1.1
   L-alanine <=> D-alanine  (cytosol)
   Genes: 1116077.3.1565.peg or 1116077.3.4704.peg

2. D-alanine--D-alanine ligase (EC 6.3.2.4) (ALAALA)
   2 D-alanine + ATP => ADP + D-Alanyl-D-alanine + H+ + phosphate  (cytosol)

3. D-Amino acid dehydrogenase (DAAD), EC 1.4.99.1
   D-alanine + FAD + H2O => FADH2 + Ammonium + Pyruvate  (cytosol)
   Genes: ECP03022938_RS16670

4. Argininosuccinate Lyase (ARGSL), EC 4.3.2.1
   N(omega)-(L-Arginino)succinate <=> L-arginine + Fumarate  (cytosol)
   Genes: 1116077.3.1525_25.peg or 1116077.3.4610_26.peg

5. Argininosuccinate Synthase (ARGSS), EC 6.3.4.5
   L-aspartate + ATP + L-citrulline => AMP + N(omega)-(L-Arginino)succinate + H+ + Diphosphate  (cytosol)
   Genes: 1116077.3.3765_23.peg

6. Asparagine Synthase (Glutamine-Hydrolysing) (ASNS1), EC 6.3.5.4
   L-aspartate + ATP + L-glutamine + H2O => AMP + L-asparagine + L-glutamate + H+ + Diphosphate  (cytosol)
   Genes: 1116077.3.937_11.peg

7. L-Asparagine Amidohydrolase / Cyanoamino Acid Metabolism / Nitrogen Metabolism Ec:3.5.1.1 Ec:3.5.1.38 (r0127)
   L-asparagine + H2O => L-aspartate + Ammonium  (cytosol)
   Genes: 1116077.3.2085_16.peg or 1116077.3.3514_15.peg

8. asparagine synthetase (ASNS2), EC 6.3.1.1
   L-aspartate + ATP + Ammonium => AMP + L-asparagine + H+ + Diphosphate  (cytosol)
   Genes: 1116077.3.4391.peg

9. L-aspartase (ASPT), EC 4.3.1.1
   L-aspartate => Fumarate + Ammonium  (cytosol)
   Genes: ECP03022938_RS01685

10. Aspartate Transaminase (ASPTA), EC 2.6.1.1
   2-Oxoglutarate + L-aspartate <=> L-glutamate + Oxaloacetate  (cytosol)
   Genes: 1116077.3.1238.peg or 1116077.3.5092.peg